EMBL GEMs Clostridium pasteurianum DSM 525 ATCC 6013: Alternate Carbon Metabolism
Organism: Clostridium pasteurianum DSM 525 ATCC 6013
70 reactions and 74 genes.
The model file names no subsystems; reactions are grouped by the subsystem or pathway that their identifiers have in BiGG, VMH, KEGG or MetaCyc, so a group may be only a fragment of its pathway.

1. 2-dehydro-D-gluconate reductase (NADH) (2DGLCNRx)
   H+ + NADH + 2-Dehydro-D-gluconate -> D-Gluconate + NAD+  (cytosol)
   Genes: AQ983_RS18730 [WP_003447749_1]

2. 5-dehydro-D-gluconate reductase (5DGLCNR), EC 1.1.1.69
   5-Dehydro-D-gluconate + H+ + NADPH <-> D-Gluconate + NADP+  (cytosol)
   Genes: AQ983_RS13185 [WP_003442711_1]

3. 2-dehydro-D-gluconate reductase (NADPH) (2DGLCNRy), EC 1.1.1.215
   H+ + NADPH + 2-Dehydro-D-gluconate -> D-Gluconate + NADP+  (cytosol)
   Genes: AQ983_RS18730 [WP_003447749_1]

4. Acetyl-CoA:acetoacetyl-CoA transferase (ACACCT), EC 2.8.3.8
   Acetoacetate + Acetyl-CoA -> Acetoacetyl-CoA + Acetate  (cytosol)
   Genes: AQ983_RS04295 [WP_003447084_1] and ctfA [WP_003447248_1]

5. Alcohol dehydrogenase (butanol) (ALCD4), EC 1.1.1, 1.1.1.-
   NAD+ + Butanol <-> Butanal + H+ + NADH  (cytosol)
   Genes: adhE [WP_003443191_1] or adhE [WP_004455278_1]

6. Aldehyde dehydrogenase (acetaldehyde, NAD) (ALDD2x), EC 1.2.1.5
   Acetaldehyde + H2O + NAD+ -> Acetate + 2 H+ + NADH  (cytosol)
   Genes: AQ983_RS06830 [WP_003447913_1]

7. Allantoate amidohydrolase (ALLTAMH), EC 3.5.3.9
   Allantoate + 2 H+ + 2 H2O -> CO2 + 2 Ammonium + (-)-Ureidoglycolate  (cytosol)

8. N-acetyl-D-mannosamine kinase (AMANK), EC 2.7.1.60
   N-Acetyl-D-mannosamine + ATP -> N-Acetyl-D-mannosamine 6-phosphate + ADP + H+  (cytosol)
   Genes: hprK [WP_003442504_1]

9. N-acetylmannosamine 6-phosphate epimerase (AMANAPEr), EC 5.1.3.9
   N-Acetyl-D-mannosamine 6-phosphate <-> N-Acetyl-D-glucosamine 6-phosphate  (cytosol)

10. L-fucose isomerase (ARABDI), EC 5.3.1.3
   D Arabinose <-> D-Ribulose  (cytosol)
   Genes: mutS [WP_003444316_1]

11. Arginine deiminase (ARGDr), EC 3.5.3.6
   L-Arginine + H2O -> L-Citrulline + Ammonium  (cytosol)
   Genes: AQ983_RS15445 [WP_003446623_1]

12. L-ascorbate 6-phosphate lactonase (ASCBPL), EC 3.1.1.-
   L-ascorbate-6-phosphate + H2O -> 3-keto-L-gulonate-6-phosphate + H+  (cytosol)
   Genes: ulaG [WP_003446959_1]

13. 3-keto-L-gulonate 6-phosphate decarboxylase (KG6PDC), EC 4.1.1.85
   3-keto-L-gulonate-6-phosphate + H+ -> CO2 + L-Xylulose 5-phosphate  (cytosol)

14. L-xylulose 5-phosphate 3-epimerase (X5PL3E), EC 5.1.3.22
   L-Xylulose 5-phosphate -> L-Ribulose 5-phosphate  (cytosol)
   Genes: araD [WP_003446969_1] or AQ983_RS04000 [WP_003446972_1]

15. L-ribulose-phosphate 4-epimerase (RBP4E), EC 5.1.3.4
   L-Ribulose 5-phosphate <-> D-Xylulose 5-phosphate  (cytosol)
   Genes: araD [WP_003446969_1]

16. Acetyl-CoA:butyrate-CoA transferase (BUTCT), EC 2.8.3.8
   Acetyl-CoA + Butyrate (n-C4:0) -> Acetate + Butanoyl-CoA  (cytosol)
   Genes: AQ983_RS04295 [WP_003447084_1] and ctfA [WP_003447248_1]

17. Fatty acid oxidation (Butanoyl-CoA ) (FAO4)
   Butanoyl-CoA + FAD + H2O + NAD+ -> Acetoacetyl-CoA + FADH2 + H+ + NADH  (cytosol)

18. 3,5-cyclic-nucleotide phosphodiesterase (CDGUNPD)
   H2O + Cyclic diguanosine monophosphate -> H+ + 5-Phosphoguanylyl(3->5)guanosine  (cytosol)
   Genes: AQ983_RS13670 [WP_003442956_1] or AQ983_RS13795 [WP_003443022_1] or AQ983_RS13820 [WP_003443036_1] or AQ983_RS16285 [WP_003446517_1] or AQ983_RS15670 [WP_003446710_1] or AQ983_RS15755 [WP_003446749_1] or AQ983_RS00465 [WP_003448209_1]

19. Beta-fructofuranosidase (FFSD), EC 3.2.1.26
   H2O + Sucrose 6-phosphate -> D-Fructose + D-Glucose 6-phosphate  (cytosol)
   Genes: AQ983_RS14550 [WP_003445260_1] or AQ983_RS16680 [WP_003446371_1]

20. Hexokinase (D-fructose:ATP) (HEX7), EC 2.7.1.4
   ATP + D-Fructose -> ADP + D-Fructose 6-phosphate + H+  (cytosol)
   Genes: AQ983_RS16010 [WP_003446843_1]

21. D-fructose 6-phosphate phosphatase (F6PP)
   D-Fructose 6-phosphate + H2O -> D-Fructose + Phosphate  (cytosol)
   Genes: AQ983_RS13765 [WP_003442998_1] or AQ983_RS15235 [WP_003445583_1] or AQ983_RS15385 [WP_003445649_1]

22. Mannitol-1-phosphate 5-dehydrogenase (M1PD), EC 1.1.1.17
   D-Mannitol 1-phosphate + NAD+ <-> D-Fructose 6-phosphate + H+ + NADH  (cytosol)
   Genes: AQ983_RS14045 [WP_003443130_1]

23. Mannose-6-phosphate isomerase (MAN6PI), EC 5.3.1.8
   D-Mannose 6-phosphate <-> D-Fructose 6-phosphate  (cytosol)
   Genes: AQ983_RS15535 [WP_003446657_1] or AQ983_RS07045 [WP_003447823_1]

24. Phosphoglucomutase (PGMT), EC 5.4.2.5
   D-Glucose 1-phosphate <-> D-Glucose 6-phosphate  (cytosol)
   Genes: gpmI [WP_003442980_1]

25. Fructose-1-phosphate kinase (FRUK), EC 2.7.1.56
   ATP + D-Fructose 1-phosphate -> ADP + D-Fructose 1,6-bisphosphate + H+  (cytosol)
   Genes: pfkB [WP_003445035_1]

26. Glycerol-3-phosphate dehydrogenase (NADP) (G3PD2), EC 1.1.1.94
   Glycerol 3-phosphate + NADP+ <-> Dihydroxyacetone phosphate + H+ + NADPH  (cytosol)
   Genes: AQ983_RS10280 [WP_003442070_1]

27. Alkaline phosphatase (ALKP), EC 3.1.3.2
   Dihydroxyacetone phosphate + H2O -> Dihydroxyacetone + Phosphate  (cytosol)
   Genes: AQ983_RS02350 [WP_004455170_1]

28. Tagatose-bisphosphate aldolase (TGBPA), EC 4.1.2.40
   D-Tagatose 1,6-biphosphate <-> Dihydroxyacetone phosphate + Glyceraldehyde 3-phosphate  (cytosol)

29. Glycerol-3-phosphatase (G3PT), EC 3.1.3.21
   Glycerol 3-phosphate + H2O -> Glycerol + Phosphate  (cytosol)
   Genes: AQ983_RS13765 [WP_003442998_1] or AQ983_RS15235 [WP_003445583_1] or AQ983_RS15385 [WP_003445649_1]

30. Glycerol dehydrogenase (GLYCDx), EC 1.1.1.6
   Glycerol + NAD+ -> Dihydroxyacetone + H+ + NADH  (cytosol)
   Genes: AQ983_RS13665 [WP_003442954_1] or AQ983_RS16385 [WP_003446477_1] or AQ983_RS18700 [WP_003447737_1]

31. Glucosamine-6-phosphate deaminase (G6PDA), EC 3.5.99.6
   D-Glucosamine 6-phosphate + H2O -> D-Fructose 6-phosphate + Ammonium  (cytosol)
   Genes: nagB [WP_003440901_1]

32. A-galactosidase (melibiose) (GALS3), EC 3.2.1.22
   H2O + Melibiose -> D-Galactose + D-Glucose  (cytosol)
   Genes: AQ983_RS15435 [WP_003446617_1] or AQ983_RS02655 [WP_004455248_1]

33. Galactokinase (GALKr), EC 2.7.1.6
   ATP + D-Galactose <-> ADP + Alpha-D-Galactose 1-phosphate + H+  (cytosol)
   Genes: AQ983_RS02740 [WP_004455270_1]

34. Galactitol-1-phosphate dehydrogenase (GLTPD), EC 1.1.1.251, 1.1.1.
   Galactitol 1-phosphate + NAD+ <-> H+ + NADH + D-Tagatose 6-phosphate  (cytosol)
   Genes: AQ983_RS13195 [WP_003442724_1]

35. Phosphofructokinase (PFK_2), EC 2.7.1.56
   ATP + D-Tagatose 6-phosphate -> ADP + H+ + D-Tagatose 1,6-biphosphate  (cytosol)
   Genes: pfkA [WP_003442824_1]

36. Glucuronate isomerase (D-glucuronate) (GUI1), EC 5.3.1.12
   D-Glucuronate <-> D-Fructuronate  (cytosol)

37. Mannonate oxidoreductase (MANAO), EC 1.1.1.57
   D-Mannonate + NAD+ <-> D-Fructuronate + H+ + NADH  (cytosol)

38. Hydroxypyruvate reductase (NADH) (HPYRRx), EC 1.1.1.81
   H+ + Hydroxypyruvate + NADH -> (R)-Glycerate + NAD+  (cytosol)
   Genes: AQ983_RS18975 [WP_003445238_1] or AQ983_RS16530 [WP_003446430_1] or AQ983_RS18730 [WP_003447749_1]

39. Tartronate semialdehyde reductase (TRSARr), EC 1.1.1.60
   2-Hydroxy-3-oxopropanoate + H+ + NADH <-> (R)-Glycerate + NAD+  (cytosol)
   Genes: AQ983_RS01380 [WP_003440772_1]

40. Hydroxypyruvate reductase (NADPH) (HPYRRy), EC 1.1.1.81
   H+ + Hydroxypyruvate + NADPH -> (R)-Glycerate + NADP+  (cytosol)
   Genes: AQ983_RS18730 [WP_003447749_1]

41. Acetyl-CoA:hexanoate-CoA transferase (HXCT), EC 2.8.3.8
   Acetyl-CoA + Hexanoate (n-C6:0) -> Acetate + Hexanoyl-CoA (n-C6:0CoA)  (cytosol)
   Genes: AQ983_RS04295 [WP_003447084_1] and ctfA [WP_003447248_1]

42. Ketoinositol reductase (INOSR)
   Myo-Inositol + NADP+ <-> H+ + NADPH + 2-Inosose  (cytosol)
   Genes: iolG [WP_003444533_1] or AQ983_RS19080 [WP_003445201_1]

43. B-galactosidase (LACZpp), EC 3.2.1.23
   H2O + Lactose -> D-Galactose + D-Glucose  (periplasm)

44. Lacaldehyde reductase (S-propane-1,2-diol forming) (LCARS), EC 1.1.1.77
   H+ + L-Lactaldehyde + NADH <-> (S)-Propane-1,2-diol + NAD+  (cytosol)
   Genes: AQ983_RS05360 [WP_003444483_1]

45. Propanediol dehydratase (PPDD), EC 4.2.1.28
   (S)-Propane-1,2-diol -> H2O + Propanal  (cytosol)
   Genes: AQ983_RS11105 [WP_003441619_1] and AQ983_RS11100 [WP_003441624_1] and AQ983_RS11095 [WP_003441628_1]

46. Maltodextrin glucosidase (maltoheptaose) (MLTG5), EC 3.2.1.20
   H2O + Maltoheptaose -> D-Glucose + Maltohexaose  (cytosol)
   Genes: AQ983_RS15435 [WP_003446617_1] or AQ983_RS15505 [WP_003446650_1]

47. Maltodextrin glucosidase (maltohexaose) (MLTG4), EC 3.2.1.20
   H2O + Maltohexaose -> D-Glucose + Maltopentaose  (cytosol)
   Genes: AQ983_RS15435 [WP_003446617_1] or AQ983_RS15505 [WP_003446650_1]

48. Maltodextrin glucosidase (maltopentaose) (MLTG3), EC 3.2.1.74
   H2O + Maltopentaose -> D-Glucose + Maltotetraose  (cytosol)
   Genes: AQ983_RS15435 [WP_003446617_1] or AQ983_RS15505 [WP_003446650_1]

49. Maltodextrin glucosidase (maltotetraose) (MLTG2)
   H2O + Maltotetraose -> D-Glucose + Maltotriose  (cytosol)
   Genes: AQ983_RS09810 [WP_003442298_1] or AQ983_RS15435 [WP_003446617_1] or AQ983_RS15505 [WP_003446650_1]

50. Maltodextrin glucosidase (maltotriose) (MLTG1), EC 3.2.1.20
   H2O + Maltotriose -> D-Glucose + Maltose  (cytosol)
   Genes: AQ983_RS09810 [WP_003442298_1] or AQ983_RS15435 [WP_003446617_1] or AQ983_RS15505 [WP_003446650_1]

51. Maltodextrin phosphorylase (maltopentaose) (MLTP1), EC 2.4.1.1
   Maltopentaose + Phosphate <-> D-Glucose 1-phosphate + Maltotetraose  (cytosol)

52. Maltodextrin phosphorylase (maltohexaose) (MLTP2), EC 2.4.1.1
   Maltohexaose + Phosphate <-> D-Glucose 1-phosphate + Maltopentaose  (cytosol)

53. Maltodextrin phosphorylase (maltoheptaose) (MLTP3), EC 2.4.1.1
   Maltoheptaose + Phosphate <-> D-Glucose 1-phosphate + Maltohexaose  (cytosol)

54. D-mannonate hydrolyase (MNNH), EC 4.2.1.8
   D-Mannonate -> 2-Dehydro-3-deoxy-D-gluconate + H2O  (cytosol)
   Genes: uxuA [WP_003442722_1]

55. 2-dehydro-3-deoxygluconokinase (DDGLK), EC 2.7.1.45
   2-Dehydro-3-deoxy-D-gluconate + ATP -> 2-Dehydro-3-deoxy-D-gluconate 6-phosphate + ADP + H+  (cytosol)
   Genes: AQ983_RS19565 [WP_003445014_1]

56. 2-Oxobutanoate formate lyase (OBTFL), EC 2.3.1.54
   2-Oxobutanoate + CoA -> Formate + Propanoyl-CoA  (cytosol)
   Genes: (AQ983_RS03920 [WP_003446947_1] and AQ983_RS03925 [WP_003446948_1]) or (pflB [WP_003448207_1] and pflA [WP_003448208_1])

57. Pyruvate synthase (POR3b)
   2-Oxobutanoate + CoA + Ferredoxin (oxidized form 4:2) <-> CO2 + H+ + Propanoyl-CoA + Ferredoxin (reduced form 4:2)  (cytosol)

58. Propanoyl-CoA: succinate CoA-transferase (PPCSCT), EC 2.8.3.1
   Propanoyl-CoA + Succinate -> Propionate (n-C3:0) + Succinyl-CoA  (cytosol)

59. Acetate-CoA ligase (ADP-forming) (ACCOAL), EC 6.2.1.13
   ATP + CoA + Propionate (n-C3:0) -> ADP + Phosphate + Propanoyl-CoA  (cytosol)

60. Phosphate acetyltransferase (PTA2), EC 2.3.1.8
   Phosphate + Propanoyl-CoA -> CoA + Propanoyl phosphate  (cytosol)
   Genes: pta [WP_003442134_1]

61. Propionate kinase (PPAKr), EC 2.7.2.15
   ADP + Propanoyl phosphate <-> ATP + Propionate (n-C3:0)  (cytosol)
   Genes: AQ983_RS10120 [WP_003442135_1]

62. Phosphoglycolate phosphatase (PGLYCP), EC 3.1.3.18
   2-Phosphoglycolate + H2O -> Glycolate + Phosphate  (cytosol)
   Genes: AQ983_RS01535 [WP_003440835_1] or AQ983_RS10630 [WP_003441863_1] or AQ983_RS14155 [WP_003443201_1] or AQ983_RS07560 [WP_003447173_1] or AQ983_RS05820 [WP_003448078_1]

63. Phosphomannomutase (PMANM), EC 5.4.2.8
   D-Mannose 1-phosphate <-> D-Mannose 6-phosphate  (cytosol)
   Genes: AQ983_RS00885 [WP_003440467_1] or AQ983_RS08210 [WP_003443654_1]

64. Mannose 6-phosphate phosphatase (MN6PP)
   H2O + D-Mannose 6-phosphate -> D-Mannose + Phosphate  (cytosol)
   Genes: AQ983_RS13765 [WP_003442998_1] or AQ983_RS15235 [WP_003445583_1] or AQ983_RS15385 [WP_003445649_1]

65. Phosphopentomutase (PPM), EC 5.4.2, 5.4.2.2, 5.4.2.7
   Alpha-D-Ribose 1-phosphate <-> Alpha-D-Ribose 5-phosphate  (cytosol)
   Genes: AQ983_RS09380 [WP_003444249_1]

66. Ribose 5-phosphate phosphatase (R5PP)
   H2O + Alpha-D-Ribose 5-phosphate -> Phosphate + D-Ribose  (cytosol)
   Genes: AQ983_RS13765 [WP_003442998_1] or AQ983_RS15235 [WP_003445583_1] or AQ983_RS15385 [WP_003445649_1]

67. Phosphopentomutase 2 (deoxyribose) (PPM2), EC 5.4.2.7
   2-Deoxy-D-ribose 1-phosphate <-> 2-Deoxy-D-ribose 5-phosphate  (cytosol)
   Genes: AQ983_RS09380 [WP_003444249_1]

68. Sucrose hydrolyzing enzyme (SUCR), EC 3.2.1.48
   H2O + Sucrose -> D-Fructose + D-Glucose  (cytosol)
   Genes: AQ983_RS16680 [WP_003446371_1] or AQ983_RS15505 [WP_003446650_1] or AQ983_RS03580 [WP_004455415_1]

69. Trehalose-6-phosphate hydrolase (TRE6PH), EC 3.2.1.93
   H2O + Alpha,alpha'-Trehalose 6-phosphate -> D-Glucose 6-phosphate + D-Glucose  (cytosol)
   Genes: AQ983_RS01730 [WP_003440962_1] or treC [WP_003441013_1]

70. UDPglucose 4-epimerase (UDPG4E), EC 5.1.3.2
   UDPglucose <-> UDPgalactose  (cytosol)
   Genes: AQ983_RS16020 [WP_003446849_1] or AQ983_RS03765 [WP_003446889_1] or galE [WP_004455322_1]